Cardiolipin Biosynthesis CL(16:0/16:0/16:1(9Z)/18:0) (SMP0083372, PW084390)

Organism: Caenorhabditis elegans
Category: Metabolic

Summary
Cardiolipin (CL) is an important component of the inner mitochondrial membrane where it constitutes about 20% of the total lipid composition. It is essential for the optimal function of numerous enzymes that are involved in mitochondrial energy metabolism (Wikipedia). Cardiolipin biosynthesis occurs mainly in the mitochondria, but there also exists an alternative synthesis route for CDP-diacylglycerol that takes place in the endoplasmic reticulum. This second route may supplement this pathway. All membrane-localized enzymes are coloured dark green in the image. First, dihydroxyacetone phosphate (or glycerone phosphate) from glycolysis is used by the cytosolic enzyme glycerol-3-phosphate dehydrogenase [NAD(+)] to synthesize sn-glycerol 3-phosphate. Second, the mitochondrial outer membrane enzyme glycerol-3-phosphate acyltransferase esterifies an acyl-group to the sn-1 position of sn-glycerol 3-phosphate to form 1-acyl-sn-glycerol 3-phosphate (lysophosphatidic acid or LPA). Third, the enzyme 1-acyl-sn-glycerol-3-phosphate acyltransferase converts LPA into phosphatidic acid (PA or 1,2-diacyl-sn-glycerol 3-phosphate) by esterifying an acyl-group to the sn-2 position of the glycerol backbone. PA is then transferred to the inner mitochondrial membrane to continue cardiolipin synthesis. Fourth, magnesium-dependent phosphatidate cytidylyltransferase catalyzes the conversion of PA into CDP-diacylglycerol. Fifth, CDP-diacylglycerol--glycerol-3-phosphate 3-phosphatidyltransferase synthesizes phosphatidylglycerophosphate (PGP). Sixth, phosphatidylglycerophosphatase and protein-tyrosine phosphatase dephosphorylates PGP to form phosphatidylglycerol (PG). Last, cardiolipin synthase catalyzes the synthesis of cardiolipin by transferring a phosphatidyl group from a second CDP-diacylglycerol to PG.

Reactions
1. NADH + Dihydroxyacetone phosphate + Hydrogen Ion => NAD + Glycerol 3-phosphate; catalyst: Glycerol-3-phosphate dehydrogenase [NAD(+)], cytoplasmic (gpdh-2)
2. Palmityl-CoA + Glycerol 3-phosphate => Coenzyme A + LPA(16:0/0:0); catalyst: Probable glycerol-3-phosphate acyltransferase, mitochondrial (acl-6)
3. Palmityl-CoA + LPA(16:0/0:0) => Coenzyme A + PA(16:0/16:0); catalyst: Putative 1-acyl-sn-glycerol-3-phosphate acyltransferase acl-1 (acl-1)
4. Transport: PA(16:0/16:0) [Mitochondrial Outer Membrane] => PA(16:0/16:0) [Mitochondrial Inner Membrane]
5. Cytidine triphosphate + PA(16:0/16:0) => Pyrophosphate + CDP-DG(16:0/16:0); catalyst: Phosphatidate cytidylyltransferase (cdgs-1); EC 2.7.7.41
6. Glycerol 3-phosphate + CDP-DG(16:0/16:0) => Cytidine monophosphate + PGP(16:0/16:0); catalyst: CDP-diacylglycerol--glycerol-3-phosphate 3-phosphatidyltransferase (pgs-1); EC 2.7.8.5
7. Water + PGP(16:0/16:0) => PG(16:0/16:0) + Phosphate; catalyst: Uncharacterized protein (F13D11.3)
8. PG(16:0/16:0) + CDP-DG(16:1(9Z)/18:0) => Cytidine monophosphate + CL(16:0/16:0/16:1(9Z)/18:0); catalyst: Probable cardiolipin synthase (CMP-forming) (crls-1)

Linked pathways
Glycolysis via Dihydroxyacetone phosphate

Proteins
Probable glycerol-3-phosphate dehydrogenase 2 (gpdh-2, P34517); Probable cardiolipin synthase (CMP-forming) (crls-1, O01916); Uncharacterized protein (F13D11.3, Q19388); CDP-diacylglycerol--glycerol-3-phosphate 3-phosphatidyltransferase (pgs-1, Q9BL79); Phosphatidate cytidylyltransferase (cdgs-1, P53439); Putative 1-acyl-sn-glycerol-3-phosphate acyltransferase acl-1 (acl-1, Q93841); Probable glycerol-3-phosphate acyltransferase, mitochondrial (acl-6, Q22949)

Metabolites
CDP-DG(16:0/16:0); CDP-DG(16:1(9Z)/18:0); CL(16:0/16:0/16:1(9Z)/18:0); Coenzyme A; Cytidine monophosphate; Cytidine triphosphate; Dihydroxyacetone phosphate; Glycerol 3-phosphate; Hydrogen Ion; LPA(16:0/0:0); NAD; NADH; PA(16:0/16:0); PG(16:0/16:0); PGP(16:0/16:0); Palmityl-CoA; Phosphate; Pyrophosphate; Water